model_updatedBiggDatabase (BioSystemsUM/bit-analysis): genome-scale metabolic model of an organism or community that the file does not name
File model_Mtuberculosis_random2_restrictive.xml in the GitHub repository BioSystemsUM/bit-analysis.

The model has 737 reactions, 877 metabolites and 464 genes. Metabolites by compartment: cytosol 758, periplasm 111, extracellular space 8.
The model file names no subsystems; reactions are grouped by the subsystem or pathway that their identifiers have in BiGG, VMH, KEGG or MetaCyc, so a group may be only a fragment of its pathway.

Subsystems (reactions, genes):
- Reactions with no subsystem: 621, 413
- Transport: 116, 63